One subsystem of Shewanella_baltica_S30_bc25_testmultiplegenomes (TheMEMOLab/SalmonMicrobialGenomeAtlas_SMGA), a genome-scale metabolic model of Shewanella baltica: 6 reactions and 3 genes.

- Geranyl diphosphate + Isopentenyl diphosphate → Farnesyl diphosphate + Diphosphate in the cytosol. Geranyltranstransferase (EC 2.5.1.10), encoded by Shewanella_baltica_S30_bc25__testmultiplegenomes.RAST.CDS.1320.
- Farnesyl diphosphate + Isopentenyl diphosphate → Diphosphate + trans,trans,cis-Geranylgeranyl diphosphate in the cytosol. Farnesyltranstransferase (Trans, Trans, Cis-Geranylgeranyl Diphosphate-Generating) (EC 2.5.1.-), encoded by Shewanella_baltica_S30_bc25__testmultiplegenomes.RAST.CDS.3068.
- Farnesyl diphosphate + 5 Isopentenyl diphosphate → all-trans-Octaprenyl diphosphate + 5 Diphosphate in the cytosol. Octaprenyl pyrophosphate synthase (EC 2.5.1.90), encoded by Shewanella_baltica_S30_bc25__testmultiplegenomes.RAST.CDS.3528.
- lanosterol → (S)-2,3-epoxysqualene in the cytosol. (S)-2,3-epoxysqualene synthase, no gene assigned.
- (S)-2,3-epoxysqualene + H2O + NAD+ → H+ + NADH + O2 + squalene in the cytosol. Squalene epoxidase, endoplasmic reticular (nad[c]), reversed, no gene assigned.
- NADP+ + 2 Diphosphate + squalene → 2 Farnesyl diphosphate + H+ + NADPH in the cytosol. Farnesyl diphosphate synthase, no gene assigned.

Subsystem: Cholesterol metabolism